Glycerophospholipid metabolism in Vibrio parahaemolyticus BB22OP (part 1 of 2)
Subsystem of AGORA2 Vibrio parahaemolyticus BB22OP, a genome-scale metabolic model of Vibrio parahaemolyticus BB22OP, version 2.01. It holds 197 reactions and 74 genes.

1. CDPcholine:1-alkenyl-2-acylglycerol cholinephosphotransferase (AAGCPT)
   1-Alkenyl-2-acylglycerol + CDPcholine ⇌ Choline plasmalogen + CMP + H+  (cytosol)
   Genes: WP_031791430.1

2. Acetyl-CoA:1-alkyl-sn-glycero-3-phosphate 2-O-acetyltransferase (AGPAT)
   1-alkyl-sn-glycerol 3-phosphate(1-) + Acetyl-CoA + H+ ⇌ 2-Acetyl-1-alkyl-sn-glycero-3-phosphate + CoA  (cytosol)
   Genes: WP_005458129.1 or VPBB_RS13610

3. 14-methyl-hexa-decanoyl-ACP[acyl-carrier-protein] transferase (AIHPDCOATA), EC 2.3.1.180
   14-methyl-hexa-decanoyl-ACP + CoA ⇌ acyl carrier protein + fa12coa,Anteiso-C17:0 CoA Anteisoheptadecanoyl-CoA  (cytosol)
   Genes: VPBB_RS09610 or WP_015297035.1
   MetaNetX MNXR53361

4. 2-methylbutanoyl-CoA[acyl-carrier-protein] transferase (2MBCOATA), EC 2.3.1.180
   2-methylbutanoyl-CoA(4-) + acyl carrier protein ⇌ 2-methylbutanoyl-ACP,2-methylbutyryl-ACP + CoA  (cytosol)
   Genes: VPBB_RS09610 or WP_015297035.1
   MetaNetX MNXR53357

5. 12-methyl-tetra-decanoyl-ACP[acyl-carrier-protein] transferase (AIPDCOATA), EC 2.3.1.180
   12-methyl-tetra-decanoyl-ACP + CoA ⇌ acyl carrier protein + fa4coa,Anteiso-C15:0 CoA Anteisopentadecanoyl-CoA  (cytosol)
   Genes: VPBB_RS09610 or WP_015297035.1
   MetaNetX MNXR53360

6. 2-methylpropionyl-CoA[acyl-carrier-protein] transferase (IBCOATA), EC 2.3.1.180
   acyl carrier protein + isobutyryl-CoA(4-) ⇌ 2-methylpropionyl-ACP,isobutyryl-ACP + CoA  (cytosol)
   Genes: VPBB_RS09610 or WP_015297035.1
   MetaNetX MNXR53359

7. 14-methyl-pentadecanoyl-ACP[acyl-carrier-protein] transferase (IHDCOATA), EC 2.3.1.180
   14-methyl-pentadecanoyl-ACP + CoA ⇌ acyl carrier protein + fa6coa,Iso-C16:0 CoA Isohexadecanoyl-CoA  (cytosol)
   Genes: VPBB_RS09610 or WP_015297035.1
   MetaNetX MNXR53365

8. 15-methyl-hexa-decanoyl-ACP[acyl-carrier-protein] transferase (IHPDCOATA), EC 2.3.1.180
   15-methyl-hexa-decanoyl-ACP + CoA ⇌ acyl carrier protein + fa11coa, Iso-C17:0 CoA Isoheptadecanoyl-CoA  (cytosol)
   Genes: VPBB_RS09610 or WP_015297035.1
   MetaNetX MNXR53363

9. 13-methyl-tetra-decanoyl-ACP[acyl-carrier-protein] transferase (IPDCOATA), EC 2.3.1.180
   13-methyl-tetra-decanoyl-ACP + CoA ⇌ acyl carrier protein + fa3coa,Iso-C15:0 CoA Isopentadecanoyl-CoA  (cytosol)
   Genes: WP_015297035.1 or VPBB_RS09610
   MetaNetX MNXR53362

10. 12-methyl-tridecanoyl-ACP[acyl-carrier-protein] transferase (ITDCOATA), EC 2.3.1.180
   12-methyl-tridecanoyl-ACP + CoA ⇌ acyl carrier protein + fa1coa,Iso-C14:0 CoA Isotetradecanoyl-CoA  (cytosol)
   Genes: VPBB_RS09610 or WP_015297035.1
   MetaNetX MNXR53364

11. 3-methylbutanoyl-CoA[acyl-carrier-protein] transferase (IVCOATA), EC 2.3.1.180
   acyl carrier protein + Isovaleryl-CoA ⇌ 3-methylbutanoyl-ACP,isovaleryl-ACP + CoA  (cytosol)
   Genes: VPBB_RS09610 or WP_015297035.1
   MetaNetX MNXR53358

12. hexadecanoyl-ACP[acyl-carrier-protein] transferase (PMTCOATA), EC 2.3.1.180
   CoA + Palmitoyl-ACP (n-C16:0ACP) ⇌ acyl carrier protein + Palmitoyl-CoA (n-C16:0CoA)  (cytosol)
   Genes: WP_015297035.1 or VPBB_RS09610
   MetaNetX MNXR78083

13. stearyl-ACP[acyl-carrier-protein] transferase (STCOATA), EC 2.3.1.180
   CoA + Octadecanoyl-ACP (n-C18:0ACP) ⇌ acyl carrier protein + Stearoyl-CoA (n-C18:0CoA)  (cytosol)
   Genes: VPBB_RS09610 or WP_015297035.1
   MetaNetX MNXR53368

14. tetradecanoyl-ACP[acyl-carrier-protein] transferase (TDCOATA), EC 2.3.1.180
   CoA + Myristoyl-ACP (n-C14:0ACP) ⇌ acyl carrier protein + Tetradecanoyl-CoA (n-C14:0CoA)  (cytosol)
   Genes: WP_015297035.1 or VPBB_RS09610
   MetaNetX MNXR53366

15. myristoyl-1-acylglycerol-3-phosphate O-acyltransferase (ACOAAGPAT140), EC 2.3.1.51
   1-tetradecanoyl-sn-glycerol 3-phosphate + Tetradecanoyl-CoA (n-C14:0CoA) → CoA + 1,2-ditetradecanoyl-sn-glycerol 3-phosphate  (cytosol)
   Genes: WP_005455109.1 or WP_015297521.1 or VPBB_RS20970 or WP_015313449.1 or WP_015296424.1 or VPBB_RS04585 or VPBB_RS12705
   MetaNetX MNXR94333

16. CDP-diacylglycerol synthetase (n-C14:0) (DASYN140), EC 2.7.7.41
   CTP + H+ + 1,2-ditetradecanoyl-sn-glycerol 3-phosphate → CDP-1,2-ditetradecanoylglycerol + Diphosphate  (cytosol)
   Genes: VPBB_RS10795
   MetaNetX MNXR82152

17. Phosphatidylglycerol synthase (n-C14:0) (PGSA140), EC 2.7.8.5
   CDP-1,2-ditetradecanoylglycerol + Glycerol 3-phosphate → CMP + H+ + Phosphatidylglycerophosphate (ditetradecanoyl, n-C14:0)  (cytosol)
   Genes: WP_005494716.1 or VPBB_RS09085
   MetaNetX MNXR69693

18. phosphatidylglycerol phosphate phosphatase (n-C14:0) (PGPP140), EC 3.1.3.27
   H2O + Phosphatidylglycerophosphate (ditetradecanoyl, n-C14:0) → Phosphatidylglycerol (ditetradecanoyl, n-C14:0) + phosphate  (cytosol)
   Genes: (WP_015296330.1 or VPBB_RS03295) or (VPBB_RS15830 or WP_015312795.1)
   MetaNetX MNXR94243

19. myristoyl-cardiolipin synthase (CLPNS140), EC 2.7.8.-
   2 Phosphatidylglycerol (ditetradecanoyl, n-C14:0) ⇌ cardiolipin (tetratetradecanoyl, n-C14:0) + Glycerol  (cytosol)
   Genes: VPBB_RS05665 or VPBB_RS16845
   MetaNetX MNXR94338

20. palmitoyl-cardiolipin synthase (CLPNS160), EC 2.7.8.-
   2 Phosphatidylglycerol (dihexadecanoyl, n-C16:0) ⇌ cardiolipin (tetrahexadecanoyl, n-C16:0) + Glycerol  (cytosol)
   Genes: VPBB_RS16845 or VPBB_RS05665
   MetaNetX MNXR80553

21. stearoyl-cardiolipin synthase (CLPNS180), EC 2.7.8.-
   2 Phosphatidylglycerol (dioctadecanoyl, n-C18:0) ⇌ cardiolipin (tetraoctadecanoyl, n-C18:0) + Glycerol  (cytosol)
   Genes: VPBB_RS16845 or VPBB_RS05665
   MetaNetX MNXR80555

22. anteisopentadecanoyl-cardiolipin synthase (CLPNSAI15), EC 2.7.8.-
   2 Phosphatidylglycerol (12-methyl-tetradecanoyl, anteiso-C15) ⇌ cardiolipin (12-methyl-tetradecanoyl, anteiso-C15) + Glycerol  (cytosol)
   Genes: VPBB_RS05665 or VPBB_RS16845
   MetaNetX MNXR80560

23. anteisoheptadecanoyl-cardiolipin synthase (CLPNSAI17), EC 2.7.8.-
   2 Phosphatidylglycerol (14-methyl-hexadecanoyl, anteiso-C17) ⇌ cardiolipin (14-methyl-hexadecanoyl, anteiso-C17) + Glycerol  (cytosol)
   Genes: VPBB_RS16845 or VPBB_RS05665
   MetaNetX MNXR80557

24. isotetradecanoyl-cardiolipin synthase (CLPNSI14), EC 2.7.8.-
   2 Phosphatidylglycerol (12-methyltridecanoyl, iso-C14) ⇌ cardiolipin (12-methyl-tridecanoyl, iso-C14) + Glycerol  (cytosol)
   Genes: VPBB_RS16845 or VPBB_RS05665
   MetaNetX MNXR80558

25. isopentadecanoyl-cardiolipin synthase (CLPNSI15), EC 2.7.8.-
   2 Phosphatidylglycerol (13-methyltetradecanoyl, iso-C15) ⇌ cardiolipin (13-methyl-tetradecanoyl, iso-C15) + Glycerol  (cytosol)
   Genes: VPBB_RS05665 or VPBB_RS16845
   MetaNetX MNXR80559

26. isohexadecanoyl-cardiolipin synthase (CLPNSI16), EC 2.7.8.-
   2 Phosphatidylglycerol (14-methylpentadecanoyl, iso-C16) ⇌ cardiolipin (14-methyl-pentadecanoyl, iso-C16) + Glycerol  (cytosol)
   Genes: VPBB_RS16845 or VPBB_RS05665
   MetaNetX MNXR80561

27. isoheptadecanoyl-cardiolipin synthase (CLPNSI17), EC 2.7.8.-
   2 Phosphatidylglycerol (15-methyl-hexadecanoyl, iso-C17) ⇌ cardiolipin (15-methyl-hexadecanoyl, iso-C17) + Glycerol  (cytosol)
   Genes: VPBB_RS05665 or VPBB_RS16845
   MetaNetX MNXR80556

28. Glycerol dehydrogenase (GLYCDx), EC 1.1.1.6
   Glycerol + NAD+ → glycerone + H+ + NADH  (cytosol)
   Genes: (VPBB_RS01860 or WP_015296204.1) or (VPBB_RS01860 or WP_015296204.1)
   MetaNetX MNXR69172

29. Glycerol Kinase (GLYK), EC 2.7.1.30
   ATP + Glycerol → ADP + Glycerol 3-phosphate + H+  (cytosol)
   Genes: VPBB_RS11230 or WP_015297194.1
   Rhea 21647; KEGG R00847; MetaNetX MNXR100348

30. glycerol-3-phosphate acyltransferase (C12:0) (G3PAT120), EC 2.3.1.15
   Dodecanoyl-ACP (n-C12:0ACP) + Glycerol 3-phosphate → 1-acyl-sn-glycerol 3-phosphate(2-) + acyl carrier protein  (cytosol)
   Genes: (VPBB_RS14440 or WP_005479185.1) or (VPBB_RS09620 and VPBB_RS01975)
   MetaNetX MNXR55513

31. 1-tetradecanoyl-sn-glycerol 3-phosphate O-acyltransferase (n-C12:0) (AGPAT120), EC 2.3.1.51
   1-acyl-sn-glycerol 3-phosphate(2-) + Dodecanoyl-ACP (n-C12:0ACP) → acyl carrier protein + 1,2-didodecanoyl-sn-glycerol 3-phosphate  (cytosol)
   Genes: WP_015313449.1 or VPBB_RS12705 or VPBB_RS04585 or WP_015296424.1 or WP_005455109.1 or VPBB_RS20970 or WP_015297521.1
   MetaNetX MNXR68311

32. CDP-diacylglycerol synthetase (n-C12:0) (DASYN120), EC 2.7.7.41
   CTP + H+ + 1,2-didodecanoyl-sn-glycerol 3-phosphate → CDP-1,2-didodecanoylglycerol + Diphosphate  (cytosol)
   Genes: VPBB_RS10795
   MetaNetX MNXR68647

33. Phosphatidylglycerol synthase (n-C12:0) (PGSA120), EC 2.7.8.5
   CDP-1,2-didodecanoylglycerol + Glycerol 3-phosphate → CMP + H+ + Phosphatidylglycerophosphate (didodecanoyl, n-C12:0)  (cytosol)
   Genes: WP_005494716.1 or VPBB_RS09085
   MetaNetX MNXR69692

34. phosphatidylglycerol phosphate phosphatase (n-C14:0) (PGPP120), EC 3.1.3.27
   H2O + Phosphatidylglycerophosphate (didodecanoyl, n-C12:0) → Phosphatidylglycerol (didodecanoyl, n-C12:0) + phosphate  (cytosol)
   Genes: (VPBB_RS03295 or WP_015296330.1) or (WP_015312795.1 or VPBB_RS15830)
   MetaNetX MNXR69680

35. Phosphatidylserine syntase (n-C12:0) (PSSA120), EC 2.7.8.8
   CDP-1,2-didodecanoylglycerol + L-serine → CMP + H+ + phosphatidylserine (didodecanoyl, n-C12:0)  (cytosol)
   Genes: VPBB_RS14345
   MetaNetX MNXR69812

36. Phosphatidylserine decarboxylase (n-C12:0) (PSD120), EC 4.1.1.65
   H+ + phosphatidylserine (didodecanoyl, n-C12:0) → CO2 + phosphatidylethanolamine (didodecanoyl, n-C12:0)  (cytosol)
   Genes: VPBB_RS13800
   MetaNetX MNXR84034

37. Lysophospholipase L1 (2-acylglycerophosphotidate, n-C12:0) (LPLIPAL1A120), EC 3.1.1.5
   1-acyl-sn-glycerol 3-phosphate(2-) + H2O → laurate + Glycerol 3-phosphate + H+  (cytosol)
   Genes: VPBB_RS14575 or WP_005459120.1
   MetaNetX MNXR3269

38. glycerol-3-phosphate acyltransferase (C14:0) (G3PAT140), EC 2.3.1.15
   Glycerol 3-phosphate + Myristoyl-ACP (n-C14:0ACP) → 1-tetradecanoyl-sn-glycerol 3-phosphate + acyl carrier protein  (cytosol)
   Genes: (WP_005479185.1 or VPBB_RS14440) or (VPBB_RS09620 and VPBB_RS01975)
   MetaNetX MNXR69065

39. 1-tetradecanoyl-sn-glycerol 3-phosphate O-acyltransferase (n-C14:0) (AGPAT140), EC 2.3.1.51
   1-tetradecanoyl-sn-glycerol 3-phosphate + Myristoyl-ACP (n-C14:0ACP) → acyl carrier protein + 1,2-ditetradecanoyl-sn-glycerol 3-phosphate  (cytosol)
   Genes: WP_015297521.1 or VPBB_RS20970 or WP_005455109.1 or WP_015296424.1 or VPBB_RS04585 or VPBB_RS12705 or WP_015313449.1
   MetaNetX MNXR81582

40. Lysophospholipase L1 (2-acylglycerophosphotidate, n-C14:0) (LPLIPAL1A140), EC 3.1.1.5
   1-tetradecanoyl-sn-glycerol 3-phosphate + H2O → Glycerol 3-phosphate + H+ + tetradecanoate (n-C14:0)  (cytosol)
   Genes: WP_005459120.1 or VPBB_RS14575
   MetaNetX MNXR3270

41. glycerol-3-phosphate acyltransferase (C14:1) (G3PAT141), EC 2.3.1.15
   Glycerol 3-phosphate + cis-tetradec-7-enoyl-[acyl-carrier protein] (n-C14:1) → 1-tetradec-7-enoyl-sn-glycerol 3-phosphate + acyl carrier protein  (cytosol)
   Genes: (WP_005479185.1 or VPBB_RS14440) or (VPBB_RS01975 and VPBB_RS09620)
   MetaNetX MNXR69066

42. 1-tetradec-7-enoyl-sn-glycerol 3-phosphate O-acyltransferase (n-C14:1) (AGPAT141), EC 2.3.1.51
   1-tetradec-7-enoyl-sn-glycerol 3-phosphate + cis-tetradec-7-enoyl-[acyl-carrier protein] (n-C14:1) → acyl carrier protein + 1,2-ditetradec-7-enoyl-sn-glycerol 3-phosphate  (cytosol)
   Genes: WP_005455109.1 or WP_015297521.1 or VPBB_RS20970 or WP_015313449.1 or WP_015296424.1 or VPBB_RS04585 or VPBB_RS12705
   MetaNetX MNXR68313

43. CDP-diacylglycerol synthetase (n-C14:1) (DASYN141), EC 2.7.7.41
   CTP + H+ + 1,2-ditetradec-7-enoyl-sn-glycerol 3-phosphate → CDP-1,2-ditetradec-7-enoylglycerol + Diphosphate  (cytosol)
   Genes: VPBB_RS10795
   MetaNetX MNXR68649

44. Phosphatidylglycerol synthase (n-C14:1) (PGSA141), EC 2.7.8.5
   CDP-1,2-ditetradec-7-enoylglycerol + Glycerol 3-phosphate → CMP + H+ + Phosphatidylglycerophosphate (ditetradec-7-enoyl, n-C14:1)  (cytosol)
   Genes: VPBB_RS09085 or WP_005494716.1
   MetaNetX MNXR69694

45. phosphatidylglycerol phosphate phosphatase (n-C14:1) (PGPP141), EC 3.1.3.27
   H2O + Phosphatidylglycerophosphate (ditetradec-7-enoyl, n-C14:1) → Phosphatidylglycerol (ditetradec-7-enoyl, n-C14:1) + phosphate  (cytosol)
   Genes: (WP_015296330.1 or VPBB_RS03295) or (VPBB_RS15830 or WP_015312795.1)
   MetaNetX MNXR94244

46. Phosphatidylserine syntase (n-C14:1) (PSSA141), EC 2.7.8.8
   CDP-1,2-ditetradec-7-enoylglycerol + L-serine → CMP + H+ + phosphatidylserine (ditetradec-7-enoyl, n-C14:1)  (cytosol)
   Genes: VPBB_RS14345
   MetaNetX MNXR69814

47. Phosphatidylserine decarboxylase (n-C14:1) (PSD141), EC 4.1.1.65
   H+ + phosphatidylserine (ditetradec-7-enoyl, n-C14:1) → CO2 + phosphatidylethanolamine (ditetradec-7-enoyl, n-C14:1)  (cytosol)
   Genes: VPBB_RS13800
   MetaNetX MNXR94266

48. Lysophospholipase L1 (2-acylglycerophosphotidate, n-C14:1) (LPLIPAL1A141), EC 3.1.1.5
   1-tetradec-7-enoyl-sn-glycerol 3-phosphate + H2O → Glycerol 3-phosphate + H+ + tetradecenoate (n-C14:1)  (cytosol)
   Genes: WP_005459120.1 or VPBB_RS14575
   MetaNetX MNXR69333

49. glycerol-3-phosphate acyltransferase (C16:0) (G3PAT160), EC 2.3.1.15
   Glycerol 3-phosphate + Palmitoyl-ACP (n-C16:0ACP) → 1-hexadecanoyl-sn-glycerol 3-phosphate + acyl carrier protein  (cytosol)
   Genes: (VPBB_RS14440 or WP_005479185.1) or (VPBB_RS09620 and VPBB_RS01975)
   MetaNetX MNXR69067

50. palmitoyl-1-acylglycerol-3-phosphate O-acyltransferase (ACOAAGPAT160), EC 2.3.1.51
   1-hexadecanoyl-sn-glycerol 3-phosphate + Palmitoyl-CoA (n-C16:0CoA) → CoA + 1,2-dihexadecanoyl-sn-glycerol 3-phosphate  (cytosol)
   Genes: VPBB_RS04585 or VPBB_RS12705 or WP_015296424.1 or WP_015313449.1 or VPBB_RS20970 or WP_015297521.1 or WP_005455109.1
   MetaNetX MNXR94332

51. CDP-diacylglycerol synthetase (n-C16:0) (DASYN160), EC 2.7.7.41
   CTP + H+ + 1,2-dihexadecanoyl-sn-glycerol 3-phosphate → CDP-1,2-dihexadecanoylglycerol + Diphosphate  (cytosol)
   Genes: VPBB_RS10795
   MetaNetX MNXR82153

52. Phosphatidylglycerol synthase (n-C16:0) (PGSA160), EC 2.7.8.5
   CDP-1,2-dihexadecanoylglycerol + Glycerol 3-phosphate → CMP + H+ + Phosphatidylglycerophosphate (dihexadecanoyl, n-C16:0)  (cytosol)
   Genes: WP_005494716.1 or VPBB_RS09085
   MetaNetX MNXR69695

53. phosphatidylglycerol phosphate phosphatase (n-C16:0) (PGPP160), EC 3.1.3.27
   H2O + Phosphatidylglycerophosphate (dihexadecanoyl, n-C16:0) → Phosphatidylglycerol (dihexadecanoyl, n-C16:0) + phosphate  (cytosol)
   Genes: (WP_015296330.1 or VPBB_RS03295) or (VPBB_RS15830 or WP_015312795.1)
   MetaNetX MNXR69683

54. Phosphatidylserine syntase (n-C16:0) (PSSA160), EC 2.7.8.8
   CDP-1,2-dihexadecanoylglycerol + L-serine → CMP + H+ + phosphatidylserine (dihexadecanoyl, n-C16:0)  (cytosol)
   Genes: VPBB_RS14345
   MetaNetX MNXR69815

55. Phosphatidylserine decarboxylase (n-C16:0) (PSD160), EC 4.1.1.65
   H+ + phosphatidylserine (dihexadecanoyl, n-C16:0) → CO2 + phosphatidylethanolamine (dihexadecanoyl, n-C16:0)  (cytosol)
   Genes: VPBB_RS13800
   MetaNetX MNXR69804

56. 1-hexadecanoyl-sn-glycerol 3-phosphate O-acyltransferase (n-C16:0) (AGPAT160), EC 2.3.1.51
   1-hexadecanoyl-sn-glycerol 3-phosphate + Palmitoyl-ACP (n-C16:0ACP) → acyl carrier protein + 1,2-dihexadecanoyl-sn-glycerol 3-phosphate  (cytosol)
   Genes: WP_015297521.1 or VPBB_RS20970 or WP_005455109.1 or WP_015296424.1 or VPBB_RS12705 or VPBB_RS04585 or WP_015313449.1
   MetaNetX MNXR81583

57. Lysophospholipase L1 (2-acylglycerophosphotidate, n-C16:0) (LPLIPAL1A160), EC 3.1.1.5
   1-hexadecanoyl-sn-glycerol 3-phosphate + H2O → Glycerol 3-phosphate + H+ + Hexadecanoate (n-C16:0)  (cytosol)
   Genes: VPBB_RS14575 or WP_005459120.1
   MetaNetX MNXR69334

58. glycerol-3-phosphate acyltransferase (C16:1) (G3PAT161), EC 2.3.1.15
   Glycerol 3-phosphate + cis-hexadec-9-enoyl-[acyl-carrier protein] (n-C16:1) → 1-hexadec-9-enoyl-sn-glycerol 3-phosphate + acyl carrier protein  (cytosol)
   Genes: (VPBB_RS14440 or WP_005479185.1) or (VPBB_RS01975 and VPBB_RS09620)
   MetaNetX MNXR82925

59. 1-hexadec-7-enoyl-sn-glycerol 3-phosphate O-acyltransferase (n-C16:1) (AGPAT161), EC 2.3.1.51
   1-hexadec-9-enoyl-sn-glycerol 3-phosphate + cis-hexadec-9-enoyl-[acyl-carrier protein] (n-C16:1) → acyl carrier protein + 1,2-dihexadec-9-enoyl-sn-glycerol 3-phosphate  (cytosol)
   Genes: WP_005455109.1 or WP_015297521.1 or VPBB_RS20970 or WP_015313449.1 or WP_015296424.1 or VPBB_RS12705 or VPBB_RS04585
   MetaNetX MNXR81585

60. CDP-diacylglycerol synthetase (n-C16:1) (DASYN161), EC 2.7.7.41
   CTP + H+ + 1,2-dihexadec-9-enoyl-sn-glycerol 3-phosphate → CDP-1,2-dihexadec-9-enoylglycerol + Diphosphate  (cytosol)
   Genes: VPBB_RS10795
   MetaNetX MNXR68652

61. Phosphatidylglycerol synthase (n-C16:1) (PGSA161), EC 2.7.8.5
   CDP-1,2-dihexadec-9-enoylglycerol + Glycerol 3-phosphate → CMP + H+ + Phosphatidylglycerophosphate (dihexadec-9-enoyl, n-C16:1)  (cytosol)
   Genes: WP_005494716.1 or VPBB_RS09085
   MetaNetX MNXR69697

62. phosphatidylglycerol phosphate phosphatase (n-C16:1) (PGPP161), EC 3.1.3.27
   H2O + Phosphatidylglycerophosphate (dihexadec-9-enoyl, n-C16:1) → Phosphatidylglycerol (dihexadec-9-enoyl, n-C16:1) + phosphate  (cytosol)
   Genes: (VPBB_RS03295 or WP_015296330.1) or (WP_015312795.1 or VPBB_RS15830)
   MetaNetX MNXR69685

63. Phosphatidylserine syntase (n-C16:1) (PSSA161), EC 2.7.8.8
   CDP-1,2-dihexadec-9-enoylglycerol + L-serine → CMP + H+ + phosphatidylserine (dihexadec-9-enoyl, n-C16:1)  (cytosol)
   Genes: VPBB_RS14345
   MetaNetX MNXR69816

64. Phosphatidylserine decarboxylase (n-C16:1) (PSD161), EC 4.1.1.65
   H+ + phosphatidylserine (dihexadec-9-enoyl, n-C16:1) → CO2 + phosphatidylethanolamine (dihexadec-9enoyl, n-C16:1)  (cytosol)
   Genes: VPBB_RS13800
   MetaNetX MNXR84036

65. Lysophospholipase L1 (2-acylglycerophosphotidate, n-C16:1) (LPLIPAL1A161), EC 3.1.1.5
   1-hexadec-9-enoyl-sn-glycerol 3-phosphate + H2O → Glycerol 3-phosphate + H+ + Hexadecenoate (n-C16:1)  (cytosol)
   Genes: VPBB_RS14575 or WP_005459120.1
   MetaNetX MNXR80380

66. glycerol-3-phosphate acyltransferase (C18:0) (G3PAT180), EC 2.3.1.15
   Glycerol 3-phosphate + Octadecanoyl-ACP (n-C18:0ACP) → 1-octadecanoyl-sn-glycerol 3-phosphate + acyl carrier protein  (cytosol)
   Genes: (VPBB_RS14440 or WP_005479185.1) or (VPBB_RS09620 and VPBB_RS01975)
   MetaNetX MNXR82926

67. stearoyl-1-acylglycerol-3-phosphate O-acyltransferase (ACOAAGPAT180), EC 2.3.1.51
   1-octadecanoyl-sn-glycerol 3-phosphate + Stearoyl-CoA (n-C18:0CoA) → CoA + 1,2-dioctadecanoyl-sn-glycerol 3-phosphate  (cytosol)
   Genes: WP_005455109.1 or WP_015297521.1 or VPBB_RS20970 or WP_015313449.1 or WP_015296424.1 or VPBB_RS12705 or VPBB_RS04585
   MetaNetX MNXR94334

68. CDP-diacylglycerol synthetase (n-C18:0) (DASYN180), EC 2.7.7.41
   CTP + H+ + 1,2-dioctadecanoyl-sn-glycerol 3-phosphate → CDP-1,2-dioctadecanoylglycerol + Diphosphate  (cytosol)
   Genes: VPBB_RS10795
   MetaNetX MNXR82154

69. Phosphatidylglycerol synthase (n-C18:0) (PGSA180), EC 2.7.8.5
   CDP-1,2-dioctadecanoylglycerol + Glycerol 3-phosphate → CMP + H+ + Phosphatidylglycerophosphate (dioctadecanoyl, n-C18:0)  (cytosol)
   Genes: VPBB_RS09085 or WP_005494716.1
   MetaNetX MNXR69698

70. phosphatidylglycerol phosphate phosphatase (n-C18:0) (PGPP180), EC 3.1.3.27
   H2O + Phosphatidylglycerophosphate (dioctadecanoyl, n-C18:0) → Phosphatidylglycerol (dioctadecanoyl, n-C18:0) + phosphate  (cytosol)
   Genes: (VPBB_RS03295 or WP_015296330.1) or (WP_015312795.1 or VPBB_RS15830)
   MetaNetX MNXR69686

71. Phosphatidylserine syntase (n-C18:0) (PSSA180), EC 2.7.8.8
   CDP-1,2-dioctadecanoylglycerol + L-serine → CMP + H+ + phosphatidylserine (dioctadecanoyl, n-C18:0)  (cytosol)
   Genes: VPBB_RS14345
   MetaNetX MNXR69817

72. Phosphatidylserine decarboxylase (n-C18:0) (PSD180), EC 4.1.1.65
   H+ + phosphatidylserine (dioctadecanoyl, n-C18:0) → CO2 + phosphatidylethanolamine (dioctadecanoyl, n-C18:0)  (cytosol)
   Genes: VPBB_RS13800
   MetaNetX MNXR69806

73. 1-octadecanoyl-sn-glycerol 3-phosphate O-acyltransferase (n-C18:0) (AGPAT180), EC 2.3.1.51
   1-octadecanoyl-sn-glycerol 3-phosphate + Octadecanoyl-ACP (n-C18:0ACP) → acyl carrier protein + 1,2-dioctadecanoyl-sn-glycerol 3-phosphate  (cytosol)
   Genes: VPBB_RS04585 or VPBB_RS12705 or WP_015296424.1 or WP_015313449.1 or VPBB_RS20970 or WP_015297521.1 or WP_005455109.1
   MetaNetX MNXR81586

74. Lysophospholipase L1 (2-acylglycerophosphotidate, n-C18:0) (LPLIPAL1A180), EC 3.1.1.5
   1-octadecanoyl-sn-glycerol 3-phosphate + H2O → Glycerol 3-phosphate + H+ + octadecanoate (n-C18:0)  (cytosol)
   Genes: VPBB_RS14575 or WP_005459120.1
   MetaNetX MNXR69336

75. glycerol-3-phosphate acyltransferase (C18:1) (G3PAT181), EC 2.3.1.15
   Glycerol 3-phosphate + cis-octadec-11-enoyl-[acyl-carrier protein] (n-C18:1) → 1-octadec-11-enoyl-sn-glycerol 3-phosphate + acyl carrier protein  (cytosol)
   Genes: (VPBB_RS14440 or WP_005479185.1) or (VPBB_RS01975 and VPBB_RS09620)
   MetaNetX MNXR82928

76. 1-octadec-7-enoyl-sn-glycerol 3-phosphate O-acyltransferase (n-C18:1) (AGPAT181), EC 2.3.1.51
   1-octadec-11-enoyl-sn-glycerol 3-phosphate + cis-octadec-11-enoyl-[acyl-carrier protein] (n-C18:1) → acyl carrier protein + 1,2-dioctadec-11-enoyl-sn-glycerol 3-phosphate  (cytosol)
   Genes: VPBB_RS20970 or WP_015297521.1 or WP_005455109.1 or VPBB_RS12705 or VPBB_RS04585 or WP_015296424.1 or WP_015313449.1
   MetaNetX MNXR81588

77. CDP-diacylglycerol synthetase (n-C18:1) (DASYN181), EC 2.7.7.41
   CTP + H+ + 1,2-dioctadec-11-enoyl-sn-glycerol 3-phosphate → CDP-1,2-dioctadec-11-enoylglycerol + Diphosphate  (cytosol)
   Genes: VPBB_RS10795
   MetaNetX MNXR68654

78. Phosphatidylglycerol synthase (n-C18:1) (PGSA181), EC 2.7.8.5
   CDP-1,2-dioctadec-11-enoylglycerol + Glycerol 3-phosphate → CMP + H+ + Phosphatidylglycerophosphate (dioctadec-11-enoyl, n-C18:1)  (cytosol)
   Genes: WP_005494716.1 or VPBB_RS09085
   MetaNetX MNXR69699

79. phosphatidylglycerol phosphate phosphatase (n-C18:1) (PGPP181), EC 3.1.3.27
   H2O + Phosphatidylglycerophosphate (dioctadec-11-enoyl, n-C18:1) → Phosphatidylglycerol (dioctadec-11-enoyl, n-C18:1) + phosphate  (cytosol)
   Genes: (VPBB_RS03295 or WP_015296330.1) or (VPBB_RS15830 or WP_015312795.1)
   MetaNetX MNXR69687

80. Phosphatidylserine syntase (n-C18:1) (PSSA181), EC 2.7.8.8
   CDP-1,2-dioctadec-11-enoylglycerol + L-serine → CMP + H+ + phosphatidylserine (dioctadec-11-enoyl, n-C18:1)  (cytosol)
   Genes: VPBB_RS14345
   MetaNetX MNXR69818

81. Phosphatidylserine decarboxylase (n-C18:1) (PSD181), EC 4.1.1.65
   H+ + phosphatidylserine (dioctadec-11-enoyl, n-C18:1) → CO2 + phosphatidylethanolamine (dioctadec-11-enoyl, n-C18:1)  (cytosol)
   Genes: VPBB_RS13800
   MetaNetX MNXR69807

82. Lysophospholipase L1 (2-acylglycerophosphotidate, n-C18:1) (LPLIPAL1A181), EC 3.1.1.5
   1-octadec-11-enoyl-sn-glycerol 3-phosphate + H2O → Glycerol 3-phosphate + H+ + octadecenoate (n-C18:1)  (cytosol)
   Genes: WP_005459120.1 or VPBB_RS14575
   MetaNetX MNXR69337

83. anteisopentadecanoyl-glycerol-3-phosphate O-acyltransferase (G3PATAI15), EC 2.3.1.15
   fa4coa,Anteiso-C15:0 CoA Anteisopentadecanoyl-CoA + Glycerol 3-phosphate + H+ → 1-anteisopentadecanoyl-sn-glycerol 3-phosphate (12-methyl-tetradecanoyl, anteiso-C15) + CoA  (cytosol)
   Genes: (VPBB_RS14440 or WP_005479185.1) or (VPBB_RS09620 and VPBB_RS01975)
   MetaNetX MNXR28666

84. anteisopentadecanoyl-1-acylglycerol-3-phosphate O-acyltransferase (ACOAAGPATAI15), EC 2.3.1.51
   1-anteisopentadecanoyl-sn-glycerol 3-phosphate (12-methyl-tetradecanoyl, anteiso-C15) + fa4coa,Anteiso-C15:0 CoA Anteisopentadecanoyl-CoA → CoA + H+ + 1,2-dianteisopentadecanoyl-sn-glycerol 3-phosphate (12-methyl-tetradecanoyl, anteiso-C15)  (cytosol)
   Genes: VPBB_RS04585 or VPBB_RS12705 or WP_015296424.1 or WP_015313449.1 or VPBB_RS20970 or WP_015297521.1 or WP_005455109.1
   MetaNetX MNXR28675

85. anteisopentadecanoyl-phosphatidate cytidylyltransferase (DASYNAI15), EC 2.7.7.41
   CTP + H+ + 1,2-dianteisopentadecanoyl-sn-glycerol 3-phosphate (12-methyl-tetradecanoyl, anteiso-C15) → CDP-1,2-dianteisopentadecanoylglycerol (12-methyl-tetradecanoyl, anteiso-C15) + Diphosphate  (cytosol)
   Genes: VPBB_RS10795
   MetaNetX MNXR80505

86. anteisopentadecanoyl-CDPdiacylglycerolsn-glycerol-3-phosphate 3-phosphatidyltransferase (PGSAAI15), EC 2.7.8.5
   CDP-1,2-dianteisopentadecanoylglycerol (12-methyl-tetradecanoyl, anteiso-C15) + Glycerol 3-phosphate → CMP + H+ + Phosphatidylglycerophosphate (12-methyl-tetradecanoyl, anteiso-C15)  (cytosol)
   Genes: VPBB_RS09085 or WP_005494716.1
   MetaNetX MNXR28720

87. anteisopentadecanoyl-Phosphatidylglycerophosphate phosphohydrolase (PGPPAI15), EC 3.1.3.27
   H2O + Phosphatidylglycerophosphate (12-methyl-tetradecanoyl, anteiso-C15) → Phosphatidylglycerol (12-methyl-tetradecanoyl, anteiso-C15) + phosphate  (cytosol)
   Genes: (VPBB_RS03295 or WP_015296330.1) or (VPBB_RS15830 or WP_015312795.1)
   MetaNetX MNXR28726

88. anteisopentadecanoyl-CDPdiacylglycerol-serine O-phosphatidyltransferase (PSSAAI15), EC 2.7.8.8
   CDP-1,2-dianteisopentadecanoylglycerol (12-methyl-tetradecanoyl, anteiso-C15) + L-serine → CMP + H+ + Phosphatidylserine (12-methyl-tetradecanoyl, anteiso-C15)  (cytosol)
   Genes: VPBB_RS14345
   MetaNetX MNXR28687

89. anteisopentadecanoyl-phosphatidylserine decarboxylase (PSDAI15), EC 4.1.1.65
   H+ + Phosphatidylserine (12-methyl-tetradecanoyl, anteiso-C15) → CO2 + Phosphatidylethanolamine (12-methyl-tetradecanoyl, anteiso-C15)  (cytosol)
   Genes: VPBB_RS13800
   MetaNetX MNXR28693

90. anteisoheptadecanoyl-glycerol-3-phosphate O-acyltransferase (G3PATAI17), EC 2.3.1.15
   fa12coa,Anteiso-C17:0 CoA Anteisoheptadecanoyl-CoA + Glycerol 3-phosphate → 1-anteisoheptadecanoyl-sn-glycerol 3-phosphate (14-methyl-hexadecanoyl, anteiso-C17) + CoA  (cytosol)
   Genes: (WP_005479185.1 or VPBB_RS14440) or (VPBB_RS09620 and VPBB_RS01975)
   MetaNetX MNXR28663

91. anteisoheptadecanoyl-1-acylglycerol-3-phosphate O-acyltransferase (ACOAAGPATAI17), EC 2.3.1.51
   1-anteisoheptadecanoyl-sn-glycerol 3-phosphate (14-methyl-hexadecanoyl, anteiso-C17) + fa12coa,Anteiso-C17:0 CoA Anteisoheptadecanoyl-CoA → CoA + 1,2-dianteisoheptadecanoyl-sn-glycerol 3-phosphate (14-methyl-hexadecanoyl, anteiso-C17)  (cytosol)
   Genes: WP_015296424.1 or VPBB_RS04585 or VPBB_RS12705 or WP_015313449.1 or WP_015297521.1 or VPBB_RS20970 or WP_005455109.1
   MetaNetX MNXR28671

92. anteisoheptadecanoyl-phosphatidate cytidylyltransferase (DASYNAI17), EC 2.7.7.41
   CTP + H+ + 1,2-dianteisoheptadecanoyl-sn-glycerol 3-phosphate (14-methyl-hexadecanoyl, anteiso-C17) → CDP-1,2-dianteisoheptadecanoylglycerol (14-methyl-hexadecanoyl, anteiso-C17) + Diphosphate  (cytosol)
   Genes: VPBB_RS10795
   MetaNetX MNXR80502

93. anteisoheptadecanoyl-CDPdiacylglycerolsn-glycerol-3-phosphate 3-phosphatidyltransferase (PGSAAI17), EC 2.7.8.5
   CDP-1,2-dianteisoheptadecanoylglycerol (14-methyl-hexadecanoyl, anteiso-C17) + Glycerol 3-phosphate → CMP + H+ + Phosphatidylglycerophosphate (14-methyl-hexadecanoyl, anteiso-C17)  (cytosol)
   Genes: WP_005494716.1 or VPBB_RS09085
   MetaNetX MNXR28717

94. anteisoheptadecanoyl-Phosphatidylglycerophosphate phosphohydrolase (PGPPAI17), EC 3.1.3.27
   H2O + Phosphatidylglycerophosphate (14-methyl-hexadecanoyl, anteiso-C17) → Phosphatidylglycerol (14-methyl-hexadecanoyl, anteiso-C17) + phosphate  (cytosol)
   Genes: (VPBB_RS03295 or WP_015296330.1) or (VPBB_RS15830 or WP_015312795.1)
   MetaNetX MNXR28723

95. anteisoheptadecanoyl-CDPdiacylglycerol-serine O-phosphatidyltransferase (PSSAAI17), EC 2.7.8.8
   CDP-1,2-dianteisoheptadecanoylglycerol (14-methyl-hexadecanoyl, anteiso-C17) + L-serine → CMP + H+ + Phosphatidylserine (14-methyl-hexadecanoyl, anteiso-C17)  (cytosol)
   Genes: VPBB_RS14345
   MetaNetX MNXR28684

96. anteisoheptadecanoyl-phosphatidylserine decarboxylase (PSDAI17), EC 4.1.1.65
   H+ + Phosphatidylserine (14-methyl-hexadecanoyl, anteiso-C17) → CO2 + Phosphatidylethanolamine (14-methyl-hexadecanoyl, anteiso-C17)  (cytosol)
   Genes: VPBB_RS13800
   MetaNetX MNXR28690

97. isotetradecanoyl-glycerol-3-phosphate O-acyltransferase (G3PATI14), EC 2.3.1.15
   Glycerol 3-phosphate + H+ + fa1coa,Iso-C14:0 CoA Isotetradecanoyl-CoA → 1-isotetradecanoyl-sn-glycerol 3-phosphate (12-methyl-tridecanoyl, iso-C14) + CoA  (cytosol)
   Genes: (VPBB_RS14440 or WP_005479185.1) or (VPBB_RS09620 and VPBB_RS01975)
   MetaNetX MNXR28664

98. isotetradecanoyl-1-acylglycerol-3-phosphate O-acyltransferase (ACOAAGPATI14), EC 2.3.1.51
   1-isotetradecanoyl-sn-glycerol 3-phosphate (12-methyl-tridecanoyl, iso-C14) + fa1coa,Iso-C14:0 CoA Isotetradecanoyl-CoA → CoA + H+ + 1,2-diisotetradecanoyl-sn-glycerol 3-phosphate (12-methyl-tridecanoyl, iso-C14)  (cytosol)
   Genes: VPBB_RS20970 or WP_015297521.1 or WP_005455109.1 or VPBB_RS04585 or VPBB_RS12705 or WP_015296424.1 or WP_015313449.1
   MetaNetX MNXR28673